Pathway: Fructose and mannose metabolism - Lysinibacillus sp. SGAir0095
KEGG pathway lyg00051
Organism: Lysinibacillus sp. SGAir0095 (Prokaryotes > Bacteria > Bacilli > Lysinibacillus)
The steps and any description are KEGG's general ones. This genome's genes are matched to them by orthology.
Class: Metabolism > Carbohydrate metabolism

Reactions
* D-Fructose => D-Fructose 6-phosphate. ATP + D-Fructose <=> ADP + D-Fructose 6-phosphate (R00760, EC 2.7.1.4). Catalysed by fructokinase: C1N55_00715, C1N55_00920.
* D-Fructose 6-phosphate => D-Fructose 1,6-bisphosphate. ATP + D-Fructose 6-phosphate <=> ADP + D-Fructose 1,6-bisphosphate (R00756, EC 2.7.1.11). Catalysed by 6-phosphofructokinase 1: pfkA (C1N55_14095).
* D-Fructose 1,6-bisphosphate => D-Fructose 6-phosphate. D-Fructose 1,6-bisphosphate + H2O <=> D-Fructose 6-phosphate + Orthophosphate (R00762, EC 3.1.3.11). Catalysed by fructose-1,6-bisphosphatase II: glpX (C1N55_04195).
* D-Fructose 1,6-bisphosphate <=> D-Glyceraldehyde 3-phosphate. D-Fructose 1,6-bisphosphate <=> Glycerone phosphate + D-Glyceraldehyde 3-phosphate (R01068, EC 4.1.2.13). Catalysed by fructose-bisphosphate aldolase, class II: fba (C1N55_04180).
* D-Glyceraldehyde 3-phosphate <=> Glycerone phosphate (R01015, EC 5.3.1.1). Catalysed by triosephosphate isomerase (TIM): C1N55_16215.
* D-Fructose 1-phosphate <=> Glycerone phosphate + D-Glyceraldehyde (R02568, EC 4.1.2.13). Catalysed by fructose-bisphosphate aldolase, class II: fba.
* D-Allose 6-phosphate <=> D-Allulose 6-phosphate (R09030, EC 5.3.1.6). Catalysed by ribose 5-phosphate isomerase B: rpiB (C1N55_04250).
* D-Mannitol 1-phosphate <=> D-Fructose 6-phosphate. D-Mannitol 1-phosphate + NAD+ <=> D-Fructose 6-phosphate + NADH + H+ (R00758, EC 1.1.1.17). Catalysed by mannitol-1-phosphate 5-dehydrogenase: C1N55_01780.
